Pathway: Biosynthesis of secondary metabolites - Nitrosopumilus oxyclinae (part 2 of 2)
KEGG pathway nox01110
Organism: Nitrosopumilus oxyclinae (Prokaryotes > Archaea > Nitrososphaerota > Nitrosopumilus)
Derived from the reference map by orthology, which does not show that the pathway is active here.

[Further reactions]
* Prephenate <=> Phenylpyruvate. Prephenate <=> Phenylpyruvate + H2O + CO2 (R01373, EC 4.2.1.51). Catalysed by prephenate dehydratase: C5F49_08100.
* Phenylpyruvate <=> L-Phenylalanine. L-Phenylalanine + 2-Oxoglutarate <=> Phenylpyruvate + L-Glutamate (R00694, EC 2.6.1.1, 2.6.1.9). Catalysed by aspartate aminotransferase: C5F49_02990, C5F49_04350; histidinol-phosphate aminotransferase: hisC.
* Siroheme <=> 12,18-Didecarboxysiroheme. Siroheme <=> 12,18-Didecarboxysiroheme + 2 CO2 (R12000, EC 4.1.1.111). Catalysed by siroheme decarboxylase: C5F49_02780.
* L-Arogenate <=> L-Phenylalanine. L-Arogenate <=> L-Phenylalanine + H2O + CO2 (R00691, EC 4.2.1.51). Catalysed by prephenate dehydratase: C5F49_08100.
* O-Acetyl-L-serine + Hydrogen sulfide <=> L-Cysteine. O-Acetyl-L-serine + Hydrogen sulfide <=> L-Cysteine + Acetate (R00897, EC 2.5.1.47). Catalysed by cysteine synthase: C5F49_07840.
* L-Histidine => Hercynine. L-Histidine + 3 S-Adenosyl-L-methionine + H+ <=> Hercynine + 3 S-Adenosyl-L-homocysteine (R01169, EC 2.1.1.44). Catalysed by L-histidine Nalpha-methyltransferase: egtD (C5F49_05645).
* trans,trans-Farnesyl diphosphate <=> all-trans-Octaprenyl diphosphate. trans,trans-Farnesyl diphosphate + 5 Isopentenyl diphosphate <=> all-trans-Octaprenyl diphosphate + 5 Diphosphate (R09248, EC 2.5.1.90). Catalysed by octaprenyl-diphosphate synthase: C5F49_01525.
* Acetate <=> Acetyl-CoA. ATP + Acetate + CoA <=> AMP + Diphosphate + Acetyl-CoA (R00235, EC 6.2.1.1). Catalysed by acetyl-CoA synthetase: C5F49_04345, acs (C5F49_05430).
* Malonyl-CoA <=> Dodecanoyl-[acyl-carrier protein]. Malonyl-CoA + Acetyl-CoA <=> Dodecanoyl-[acyl-carrier protein] (R11671). Catalysed by 3-oxoacyl-[acyl-carrier protein] reductase: C5F49_00810.
* L-Aspartate <=> Oxaloacetate. L-Aspartate + 2-Oxoglutarate <=> Oxaloacetate + L-Glutamate (R00355, EC 2.6.1.1). Catalysed by aspartate aminotransferase: C5F49_02990, C5F49_04350.
* Oxaloacetate <=> Phosphoenolpyruvate. ATP + Oxaloacetate <=> ADP + Phosphoenolpyruvate + CO2 (R00341, EC 4.1.1.49). Catalysed by phosphoenolpyruvate carboxykinase (ATP): pckA (C5F49_02065).
* Glycerone phosphate <=> sn-Glycerol 1-phosphate. sn-Glycerol 1-phosphate + NAD+ <=> Glycerone phosphate + NADH + H+ (R05679, EC 1.1.1.261). Catalysed by glycerol-1-phosphate dehydrogenase [NAD(P)+]: C5F49_08765.
* sn-Glycerol 1-phosphate <=> 3-(O-Geranylgeranyl)-sn-glycerol 1-phosphate. Geranylgeranyl diphosphate + sn-Glycerol 1-phosphate <=> Diphosphate + 3-(O-Geranylgeranyl)-sn-glycerol 1-phosphate (R04158, EC 2.5.1.41). Catalysed by phosphoglycerol geranylgeranyltransferase: C5F49_09180.
* 2,3-Bis-(O-geranylgeranyl)-sn-glycerol 1-phosphate <=> 2,3-Bis-(O-phytanyl)-sn-glycerol 1-phosphate. 2,3-Bis-(O-phytanyl)-sn-glycerol 1-phosphate + 8 NAD+ <=> 2,3-Bis-(O-geranylgeranyl)-sn-glycerol 1-phosphate + 8 NADH + 8 H+ (R10325, EC 1.3.1.101). Catalysed by digeranylgeranylglycerophospholipid reductase: C5F49_05755, C5F49_06640.
* 2,3-Bis-(O-geranylgeranyl)-sn-glycerol 1-phosphate <=> 2,3-Bis-(O-phytanyl)-sn-glycerol 1-phosphate. 2,3-Bis-(O-phytanyl)-sn-glycerol 1-phosphate + 8 NADP+ <=> 2,3-Bis-(O-geranylgeranyl)-sn-glycerol 1-phosphate + 8 NADPH + 8 H+ (R10326, EC 1.3.1.101). Catalysed by digeranylgeranylglycerophospholipid reductase: C5F49_05755, C5F49_06640.
* 2,3-Bis-(O-geranylgeranyl)-sn-glycerol 1-phosphate <=> 2,3-Bis-(O-phytanyl)-sn-glycerol 1-phosphate. 2,3-Bis-(O-phytanyl)-sn-glycerol 1-phosphate + Acceptor <=> 2,3-Bis-(O-geranylgeranyl)-sn-glycerol 1-phosphate + Reduced acceptor (R10331, EC 1.3.7.11). Catalysed by digeranylgeranylglycerophospholipid reductase: C5F49_05755, C5F49_06640.
* Glycerone phosphate <=> sn-Glycerol 1-phosphate. sn-Glycerol 1-phosphate + NADP+ <=> Glycerone phosphate + NADPH + H+ (R05680, EC 1.1.1.261). Catalysed by glycerol-1-phosphate dehydrogenase [NAD(P)+]: C5F49_08765.
* Pyruvate <=> Acetyl-CoA. 2 Reduced ferredoxin + Acetyl-CoA + CO2 + 2 H+ <=> 2 Oxidized ferredoxin + Pyruvate + CoA (R01196, EC 1.2.7.11). Catalysed by 2-oxoglutarate/2-oxoacid ferredoxin oxidoreductase subunit alpha: C5F49_02180; 2-oxoglutarate/2-oxoacid ferredoxin oxidoreductase subunit beta: C5F49_02185.
* 4-Coumarate <=> 4-Hydroxystyrene. 4-Coumarate <=> 4-Hydroxystyrene + CO2 (R02952, EC 4.1.1.102). Catalysed by flavin prenyltransferase: C5F49_04980.
* L-Tyrosine <=> 3-(4-Hydroxyphenyl)pyruvate. L-Tyrosine + 2-Oxoglutarate <=> 3-(4-Hydroxyphenyl)pyruvate + L-Glutamate (R00734, EC 2.6.1.1, 2.6.1.9). Catalysed by aspartate aminotransferase: C5F49_02990, C5F49_04350; histidinol-phosphate aminotransferase: hisC.
* 3-[(1-Carboxyvinyl)oxy]benzoate <=> 6-Amino-6-deoxyfutalosine. S-Adenosyl-L-methionine + 3-[(1-Carboxyvinyl)oxy]benzoate + H2O <=> 6-Amino-6-deoxyfutalosine + L-Methionine + HCO3- (R10667, EC 2.5.1.120). Catalysed by aminodeoxyfutalosine synthase: C5F49_05220.
* Dehypoxanthine futalosine <=> Cyclic dehypoxanthine futalosine. Dehypoxanthine futalosine + S-Adenosyl-L-methionine <=> Cyclic dehypoxanthine futalosine + 5'-Deoxyadenosine + L-Methionine (R08588, EC 1.21.98.1). Catalysed by cyclic dehypoxanthinyl futalosine synthase: mqnC (C5F49_03030).
* Cyclic dehypoxanthine futalosine <=> 1,4-Dihydroxy-6-naphthoate. Cyclic dehypoxanthine futalosine <=> 1,4-Dihydroxy-6-naphthoate + Glycerone (R08589, EC 4.1.99.29). Catalysed by 5,8-dihydroxy-2-naphthoate synthase: C5F49_01970, C5F49_05195.
* L-Valine <=> 3-Methyl-2-oxobutanoic acid. L-Valine + Pyruvate <=> 3-Methyl-2-oxobutanoic acid + L-Alanine (R01215, EC 2.6.1.66). Catalysed by alanine-synthesizing transaminase: C5F49_00850.
* 2-Oxoglutarate <=> Succinyl-CoA. 2 Reduced ferredoxin + Succinyl-CoA + CO2 + 2 H+ <=> 2 Oxidized ferredoxin + 2-Oxoglutarate + CoA (R01197, EC 1.2.7.11, 1.2.7.3). Catalysed by 2-oxoglutarate/2-oxoacid ferredoxin oxidoreductase subunit alpha: C5F49_02180; 2-oxoglutarate/2-oxoacid ferredoxin oxidoreductase subunit beta: C5F49_02185.
* Heme <=> Heme O. Heme + H2O + trans,trans-Farnesyl diphosphate <=> Heme O + Diphosphate (R07411, EC 2.5.1.141). Catalysed by heme o synthase: C5F49_06665, cyoE (C5F49_08210).
* 3-Phospho-D-glycerate <=> 3-Phospho-D-glyceroyl phosphate. ATP + 3-Phospho-D-glycerate <=> ADP + 3-Phospho-D-glyceroyl phosphate (R01512, EC 2.7.2.3). Catalysed by phosphoglycerate kinase: pgk (C5F49_02690).
* 3-Phospho-D-glycerate <=> 3-Phosphonooxypyruvate. 3-Phospho-D-glycerate + NAD+ <=> 3-Phosphonooxypyruvate + NADH + H+ (R01513, EC 1.1.1.95). Catalysed by D-3-phosphoglycerate dehydrogenase / 2-oxoglutarate reductase: C5F49_06865.
* L-Serine <=> Pyruvate. L-Serine <=> Pyruvate + Ammonia (R00220, EC 4.3.1.19). Catalysed by threonine dehydratase: C5F49_04535.
* L-Serine <=> O-Phospho-L-serine. O-Phospho-L-serine + H2O <=> L-Serine + Orthophosphate (R00582, EC 3.1.3.3). Catalysed by phosphoserine phosphatase: serB (C5F49_05625).
* L-Homocysteine <=> L-Methionine. 5-Methyltetrahydrofolate + L-Homocysteine <=> Tetrahydrofolate + L-Methionine (R00946, EC 2.1.1.13). Catalysed by 5-methyltetrahydrofolate--homocysteine methyltransferase: C5F49_06910, C5F49_06915.
* 2-(2'-Methylthio)ethylmalic acid <=> 3-(2'-Methylthio)ethylmalic acid (R08620, EC 4.2.1.170). Catalysed by 3-isopropylmalate/(R)-2-methylmalate dehydratase large subunit: C5F49_02280, leuC.
* 2-Oxo-5-methylthiopentanoic acid <=> Homomethionine. 2-Oxo-5-methylthiopentanoic acid + L-Amino acid <=> Homomethionine + 2-Oxo acid (R08622, EC 2.6.1.-). Catalysed by branched-chain amino acid aminotransferase: C5F49_00930, C5F49_01310.
* D-Glycerate <=> 2-Phospho-D-glycerate. D-Glycerate + ATP <=> 2-Phospho-D-glycerate + ADP (R08572, EC 2.7.1.165). Catalysed by glycerate 2-kinase: C5F49_06310.
* 2-Phospho-D-glycerate <=> Phosphoenolpyruvate. 2-Phospho-D-glycerate <=> Phosphoenolpyruvate + H2O (R00658, EC 4.2.1.11). Catalysed by enolase 1/2/3: C5F49_01690.
* 2-Phospho-D-glycerate <=> 3-Phospho-D-glycerate (R01518, EC 5.4.2.11, 5.4.2.12). Catalysed by 2,3-bisphosphoglycerate-dependent phosphoglycerate mutase: C5F49_00870; 2,3-bisphosphoglycerate-independent phosphoglycerate mutase: C5F49_02935.
* Ammonia <=> L-Glutamine. L-Glutamine + H2O <=> L-Glutamate + Ammonia (R00256, EC 3.5.1.2, 6.3.5.5). Catalysed by carbamoyl-phosphate synthase large subunit: C5F49_06165; carbamoyl-phosphate synthase small subunit: C5F49_06170; phosphoribosylformylglycinamidine synthase subunit PurQ / glutaminase: C5F49_04940.
* ADP <=> ATP. ATP + NDP <=> ADP + Nucleoside triphosphate (R00331, EC 2.7.4.6). Catalysed by nucleoside-diphosphate kinase: C5F49_01115.
* 2-Polyprenyl-6-methoxy-1,4-benzoquinone <=> 2-Polyprenyl-3-methyl-6-methoxy-1,4-benzoquinone. 2-Polyprenyl-6-methoxy-1,4-benzoquinone + S-Adenosyl-L-methionine <=> 2-Polyprenyl-3-methyl-6-methoxy-1,4-benzoquinone + S-Adenosyl-L-homocysteine (R08774). Catalysed by demethylmenaquinone methyltransferase / 2-methoxy-6-polyprenyl-1,4-benzoquinol methylase: C5F49_07060.
* D-Fructose 1,6-bisphosphate <=> Glycerone phosphate + D-Glyceraldehyde 3-phosphate (R01068, EC 4.1.2.13). Catalysed by fructose 1,6-bisphosphate aldolase/phosphatase: C5F49_03425; fructose-bisphosphate aldolase / 2-amino-3,7-dideoxy-D-threo-hept-6-ulosonate synthase: C5F49_03025.
* D-Glyceraldehyde 3-phosphate <=> Glycerone phosphate (R01015, EC 5.3.1.1). Catalysed by triosephosphate isomerase (TIM): tpiA (C5F49_03790).
* D-Glyceraldehyde 3-phosphate <=> 3-Phospho-D-glyceroyl phosphate. D-Glyceraldehyde 3-phosphate + Orthophosphate + NAD+ <=> 3-Phospho-D-glyceroyl phosphate + NADH + H+ (R01061, EC 1.2.1.59). Catalysed by glyceraldehyde-3-phosphate dehydrogenase (NAD(P)+) (phosphorylating): C5F49_04620.
* D-Glyceraldehyde 3-phosphate <=> 3-Phospho-D-glyceroyl phosphate. D-Glyceraldehyde 3-phosphate + Orthophosphate + NADP+ <=> 3-Phospho-D-glyceroyl phosphate + NADPH + H+ (R01063, EC 1.2.1.59). Catalysed by glyceraldehyde-3-phosphate dehydrogenase (NAD(P)+) (phosphorylating): C5F49_04620.
* D-Glyceraldehyde 3-phosphate + D-Fructose 6-phosphate <=> D-Erythrose 4-phosphate + D-Xylulose 5-phosphate. D-Fructose 6-phosphate + D-Glyceraldehyde 3-phosphate <=> D-Erythrose 4-phosphate + D-Xylulose 5-phosphate (R01067, EC 2.2.1.1). Catalysed by transketolase: C5F49_01600, C5F49_01605.
* D-Glyceraldehyde 3-phosphate + Sedoheptulose 7-phosphate <=> D-Xylulose 5-phosphate + D-Ribose 5-phosphate. Sedoheptulose 7-phosphate + D-Glyceraldehyde 3-phosphate <=> D-Ribose 5-phosphate + D-Xylulose 5-phosphate (R01641, EC 2.2.1.1). Catalysed by transketolase: C5F49_01600, C5F49_01605.
* D-Ribose 5-phosphate <=> 5-Phospho-alpha-D-ribose 1-diphosphate. ATP + D-Ribose 5-phosphate <=> AMP + 5-Phospho-alpha-D-ribose 1-diphosphate (R01049, EC 2.7.6.1). Catalysed by ribose-phosphate pyrophosphokinase: C5F49_09070.
* D-Ribose 5-phosphate <=> D-Ribulose 5-phosphate (R01056, EC 5.3.1.6). Catalysed by ribose 5-phosphate isomerase A: C5F49_01060.
* D-Glyceraldehyde 3-phosphate + Sedoheptulose 7-phosphate <=> D-Erythrose 4-phosphate + D-Fructose 6-phosphate. Sedoheptulose 7-phosphate + D-Glyceraldehyde 3-phosphate <=> D-Erythrose 4-phosphate + D-Fructose 6-phosphate (R08575, EC 2.2.1.2). Catalysed by transaldolase: fsa (C5F49_01610).
* D-Fructose 6-phosphate <=> D-Fructose 1,6-bisphosphate. D-Fructose 1,6-bisphosphate + H2O <=> D-Fructose 6-phosphate + Orthophosphate (R00762, EC 3.1.3.11). Catalysed by fructose 1,6-bisphosphate aldolase/phosphatase: C5F49_03425.
* L-Aspartate 4-semialdehyde + 6-Deoxy-5-ketofructose 1-phosphate <=> 2-Amino-3,7-dideoxy-D-threo-hept-6-ulosonic acid. L-Aspartate 4-semialdehyde + 6-Deoxy-5-ketofructose 1-phosphate <=> 2-Amino-3,7-dideoxy-D-threo-hept-6-ulosonic acid + Hydroxypyruvaldehyde phosphate (R08568, EC 2.2.1.10). Catalysed by fructose-bisphosphate aldolase / 2-amino-3,7-dideoxy-D-threo-hept-6-ulosonate synthase: C5F49_03025.
* 2-Amino-3,7-dideoxy-D-threo-hept-6-ulosonic acid <=> 3-Dehydroquinate. 2-Amino-3,7-dideoxy-D-threo-hept-6-ulosonic acid + H2O + NAD+ <=> 3-Dehydroquinate + Ammonia + NADH + H+ (R08569, EC 1.4.1.24). Catalysed by 3-dehydroquinate synthase II: C5F49_03020.
* Indole <=> L-Tryptophan. L-Serine + Indole <=> L-Tryptophan + H2O (R00674, EC 4.2.1.20). Catalysed by tryptophan synthase alpha chain: C5F49_04065; tryptophan synthase beta chain: trpB.
* L-Arginine <=> Agmatine. L-Arginine <=> Agmatine + CO2 (R00566, EC 4.1.1.19). Catalysed by arginine decarboxylase: C5F49_06475.
* Agmatine <=> Putrescine. Agmatine + H2O <=> Putrescine + Urea (R01157, EC 3.5.3.11). Catalysed by agmatinase: speB (C5F49_04025).
* Prephenate <=> 3-(4-Hydroxyphenyl)pyruvate. Prephenate + NAD+ <=> 3-(4-Hydroxyphenyl)pyruvate + CO2 + NADH + H+ (R01728, EC 1.3.1.12). Catalysed by prephenate dehydrogenase: C5F49_02985.
* Isocitrate <=> 2-Oxoglutarate. Isocitrate + NAD+ <=> 2-Oxoglutarate + CO2 + NADH + H+ (R00709, EC 1.1.1.41). Catalysed by isocitrate dehydrogenase (NAD+): C5F49_07215.
* D-Glucose 1-phosphate <=> alpha-D-Glucose 6-phosphate (R00959, EC 5.4.2.2). Catalysed by phosphomannomutase / phosphoglucomutase: glmM.
* alpha-D-Glucose 6-phosphate <=> beta-D-Glucose 6-phosphate (R02739, EC 5.3.1.9). Catalysed by glucose/mannose-6-phosphate isomerase: C5F49_00790.
* alpha-D-Glucose 6-phosphate <=> beta-D-Fructose 6-phosphate (R02740, EC 5.3.1.9). Catalysed by glucose/mannose-6-phosphate isomerase: C5F49_00790.
* alpha-D-Glucose 6-phosphate <=> D-Fructose 6-phosphate (R13199, EC 5.3.1.9). Catalysed by glucose/mannose-6-phosphate isomerase: C5F49_00790.
* D-Glucose 1-phosphate <=> D-Glucose 6-phosphate (R08639, EC 5.4.2.2). Catalysed by phosphomannomutase / phosphoglucomutase: glmM.
* D-Glucose 6-phosphate <=> D-Fructose 6-phosphate (R00771, EC 5.3.1.9). Catalysed by glucose/mannose-6-phosphate isomerase: C5F49_00790.
* D-Glucose 6-phosphate <=> 1D-myo-Inositol 3-phosphate (R07324, EC 5.5.1.4). Catalysed by myo-inositol-1-phosphate synthase: C5F49_05665.
* 1D-myo-Inositol 3-phosphate <=> myo-Inositol. 1D-myo-Inositol 3-phosphate + H2O <=> myo-Inositol + Orthophosphate (R01187, EC 3.1.3.25). Catalysed by myo-inositol-1(or 4)-monophosphatase: C5F49_01430.
* Succinate <=> Succinyl-CoA. ATP + Succinate + CoA <=> ADP + Orthophosphate + Succinyl-CoA (R00405, EC 6.2.1.5). Catalysed by succinyl-CoA synthetase alpha subunit: C5F49_06375; succinyl-CoA synthetase beta subunit: C5F49_06370.
* Succinate <=> Fumarate. Quinone + Succinate <=> Hydroquinone + Fumarate (R02164, EC 1.3.5.1). Catalysed by succinate dehydrogenase flavoprotein subunit: C5F49_01370; succinate dehydrogenase iron-sulfur subunit: C5F49_01385; succinate dehydrogenase cytochrome b subunit: C5F49_01375; succinate dehydrogenase membrane anchor subunit: C5F49_01380.
* L-Threonine <=> 2-Oxobutanoate. L-Threonine <=> 2-Oxobutanoate + Ammonia (R00996, EC 4.3.1.19). Catalysed by threonine dehydratase: C5F49_04535.
* Aminofructose 6-phosphate <=> Iminoerythrose 4-phosphate. Aminofructose 6-phosphate + D-Ribose 5-phosphate <=> Iminoerythrose 4-phosphate + Sedoheptulose 7-phosphate (R06590, EC 2.2.1.1). Catalysed by transketolase: C5F49_01600, C5F49_01605.
* AMP <=> ADP. ATP + AMP <=> 2 ADP (R00127, EC 2.7.4.3). Catalysed by adenylate kinase: C5F49_02120; adenylate kinase: C5F49_07930.
* IMP <=> Xanthosine 5'-phosphate. IMP + NAD+ + H2O <=> Xanthosine 5'-phosphate + NADH + H+ (R01130, EC 1.1.1.205). Catalysed by IMP dehydrogenase: C5F49_08110.
* Sulfate <=> Adenylyl sulfate. ATP + Sulfate <=> Diphosphate + Adenylyl sulfate (R00529, EC 2.7.7.4). Catalysed by sulfate adenylyltransferase: sat (C5F49_00250).
* L-Asparagine <=> L-Aspartate. ATP + L-Aspartate + L-Glutamine + H2O <=> AMP + Diphosphate + L-Asparagine + L-Glutamate (R00578, EC 6.3.5.4). Catalysed by asparagine synthase (glutamine-hydrolysing): C5F49_00675, C5F49_03965, C5F49_07580.
* Ethanol <=> Acetaldehyde. Ethanol + NAD+ <=> Acetaldehyde + NADH + H+ (R00754, EC 1.1.1.1). Catalysed by alcohol dehydrogenase, propanol-preferring: C5F49_02840, C5F49_06540.
* 5-Phosphoribosylamine <=> 5-Phospho-alpha-D-ribose 1-diphosphate. 5-Phosphoribosylamine + Diphosphate + L-Glutamate <=> L-Glutamine + 5-Phospho-alpha-D-ribose 1-diphosphate + H2O (R01072, EC 2.4.2.14). Catalysed by amidophosphoribosyltransferase: C5F49_04925.
* L-Leucine <=> 4-Methyl-2-oxopentanoate. L-Leucine + 2-Oxoglutarate <=> 4-Methyl-2-oxopentanoate + L-Glutamate (R01090, EC 2.6.1.42). Catalysed by branched-chain amino acid aminotransferase: C5F49_00930, C5F49_01310.
* 5-Phosphoribosylamine <=> 5'-Phosphoribosylglycinamide. ATP + 5-Phosphoribosylamine + Glycine <=> ADP + Orthophosphate + 5'-Phosphoribosylglycinamide (R04144, EC 6.3.4.13). Catalysed by phosphoribosylamine---glycine ligase: C5F49_06350.
* 5'-Phosphoribosylglycinamide <=> 5'-Phosphoribosyl-N-formylglycinamide. 10-Formyltetrahydrofolate + 5'-Phosphoribosylglycinamide <=> Tetrahydrofolate + 5'-Phosphoribosyl-N-formylglycinamide (R04325, EC 2.1.2.2). Catalysed by phosphoribosylglycinamide formyltransferase 1: C5F49_06325.
* 5'-Phosphoribosyl-N-formylglycinamide <=> 2-(Formamido)-N1-(5'-phosphoribosyl)acetamidine. ATP + 5'-Phosphoribosyl-N-formylglycinamide + L-Glutamine + H2O <=> ADP + Orthophosphate + 2-(Formamido)-N1-(5'-phosphoribosyl)acetamidine + L-Glutamate (R04463, EC 6.3.5.3). Catalysed by phosphoribosylformylglycinamidine synthase subunit PurS: purS (C5F49_04950); phosphoribosylformylglycinamidine synthase subunit PurQ / glutaminase: C5F49_04940; phosphoribosylformylglycinamidine synthase subunit PurL: purL (C5F49_04935).
* 2-(Formamido)-N1-(5'-phosphoribosyl)acetamidine <=> Aminoimidazole ribotide. ATP + 2-(Formamido)-N1-(5'-phosphoribosyl)acetamidine <=> ADP + Orthophosphate + Aminoimidazole ribotide (R04208, EC 6.3.3.1). Catalysed by phosphoribosylformylglycinamidine cyclo-ligase: C5F49_05935.
* Aminoimidazole ribotide <=> 5-Carboxyamino-1-(5-phospho-D-ribosyl)imidazole. ATP + Aminoimidazole ribotide + HCO3- <=> ADP + Orthophosphate + 5-Carboxyamino-1-(5-phospho-D-ribosyl)imidazole (R07404, EC 6.3.4.18). Catalysed by 5-(carboxyamino)imidazole ribonucleotide synthase: C5F49_04545.
* 5-Carboxyamino-1-(5-phospho-D-ribosyl)imidazole <=> 1-(5-Phospho-D-ribosyl)-5-amino-4-imidazolecarboxylate (R07405, EC 5.4.99.18). Catalysed by 5-(carboxyamino)imidazole ribonucleotide mutase: purE (C5F49_04540).
* 1-(5-Phospho-D-ribosyl)-5-amino-4-imidazolecarboxylate <=> 1-(5'-Phosphoribosyl)-5-amino-4-(N-succinocarboxamide)-imidazole. ATP + 1-(5-Phospho-D-ribosyl)-5-amino-4-imidazolecarboxylate + L-Aspartate <=> ADP + Orthophosphate + 1-(5'-Phosphoribosyl)-5-amino-4-(N-succinocarboxamide)-imidazole (R04591, EC 6.3.2.6). Catalysed by phosphoribosylaminoimidazole-succinocarboxamide synthase: purC (C5F49_04875).
* 1-(5'-Phosphoribosyl)-5-amino-4-(N-succinocarboxamide)-imidazole <=> 1-(5'-Phosphoribosyl)-5-amino-4-imidazolecarboxamide. 1-(5'-Phosphoribosyl)-5-amino-4-(N-succinocarboxamide)-imidazole <=> Fumarate + 1-(5'-Phosphoribosyl)-5-amino-4-imidazolecarboxamide (R04559, EC 4.3.2.2). Catalysed by adenylosuccinate lyase: purB (C5F49_07560).
* 1-(5'-Phosphoribosyl)-5-amino-4-imidazolecarboxamide <=> 1-(5'-Phosphoribosyl)-5-formamido-4-imidazolecarboxamide. Formate + ATP + 1-(5'-Phosphoribosyl)-5-amino-4-imidazolecarboxamide <=> ADP + Orthophosphate + 1-(5'-Phosphoribosyl)-5-formamido-4-imidazolecarboxamide (R06975, EC 6.3.4.23). Catalysed by 5-formaminoimidazole-4-carboxamide-1-(beta)-D-ribofuranosyl 5'-monophosphate synthetase: C5F49_04300, C5F49_04985.
* 2-Octaprenyl-6-methoxy-1,4-benzoquinone <=> 2-Octaprenyl-3-methyl-6-methoxy-1,4-benzoquinone. 2-Octaprenyl-6-methoxy-1,4-benzoquinone + S-Adenosyl-L-methionine <=> 2-Octaprenyl-3-methyl-6-methoxy-1,4-benzoquinone + S-Adenosyl-L-homocysteine (R04990). Catalysed by demethylmenaquinone methyltransferase / 2-methoxy-6-polyprenyl-1,4-benzoquinol methylase: C5F49_07060.
* D-Fructose <=> D-Fructose 6-phosphate. ATP + D-Fructose <=> ADP + D-Fructose 6-phosphate (R00760, EC 2.7.1.4). Catalysed by fructokinase: C5F49_08150.

[Other genes on the map]
* C5F49_03785: pyruvate, phosphate dikinase [K01006; EC 2.7.9.1]
* argB (C5F49_06960): acetylglutamate kinase [K05828; EC 2.7.2.17, 2.7.2.19]
* C5F49_06955: N-acetyl-gamma-glutamyl-phosphate reductase [K05829; EC 1.2.1.103, 1.2.1.106]
* C5F49_06965: aspartate aminotransferase family protein [K05830; EC 2.6.1.118, 2.6.1.124]
* C5F49_04455: TIGR00300 family protein [K28013; EC 4.3.1.12]

[Modules complete in this genome]
* Valine/isoleucine biosynthesis, pyruvate => valine / 2-oxobutanoate => isoleucine (M00019)
* C10-C20 isoprenoid biosynthesis, bacteria (M00364)
* C10-C20 isoprenoid biosynthesis, archaea (M00365)
* Threonine biosynthesis, aspartate => homoserine => threonine (M00018)
* Leucine biosynthesis, 2-oxoisovalerate => 2-oxoisocaproate (M00432)
* C5 isoprenoid biosynthesis, mevalonate pathway, archaea (M00849)
